Cofactor and Prosthetic Group Metabolism in Escherichia coli (genome 562.50216)
Subsystem of BiGGr 562_50216, a genome-scale metabolic model of Escherichia coli (genome 562.50216). It holds 5 reactions and 7 genes.
The model file names no subsystems; reactions are grouped by the subsystem or pathway that their identifiers have in BiGG, VMH, KEGG or MetaCyc, so a group may be only a fragment of its pathway.

- 5-amino-6-(D-ribitylamino)uracil + (2S)-2-hydroxy-3-oxobutyl phosphate(2-) => 6,7-dimethyl-8-(1-D-ribityl)lumazine + 2 H2O + phosphate in the cytosol. riboflavin synthase, encoded by KMAFMOPC_03730.
- ATP(4-) + pyridoxal => ADP(3-) + hydron + pyridoxal 5'-phosphate(2-) in the cytosol. pyridoxal kinase, encoded by KMAFMOPC_01684 or KMAFMOPC_02508.
- 2 hydron + 2 superoxide => hydrogen peroxide + dioxygen in the cytosol. superoxide dismutase, encoded by KMAFMOPC_00207 or KMAFMOPC_02488.
- 5-(2-hydroxyethyl)-4-methylthiazole + ATP(4-) => 4-methyl-5-(2-phosphonatooxyethyl)thiazole(2-) + ADP(3-) + hydron in the cytosol. hydroxyethylthiazole kinase, encoded by KMAFMOPC_01988.
- (R)-4'-phosphonatopantothenate(3-) + CTP(4-) + L-cysteine zwitterion => N-[(R)-4-phosphonatopantothenoyl]-L-cysteinate(3-) + cytidine 5'-monophosphate(2-) + hydron + diphosphate(3-) in the cytosol. phosphopantothenate-cysteine ligase, encoded by KMAFMOPC_00482.